Chlorocyclohexane and chlorobenzene degradation in Enterococcus casseliflavus
Subsystem of 37734.92 (emmamglass/PATHGENN), a genome-scale metabolic model of Enterococcus casseliflavus. It holds 13 reactions and 8 genes.
The model file names no subsystems; reactions are grouped by the subsystem or pathway that their identifiers have in BiGG, VMH, KEGG or MetaCyc, so a group may be only a fragment of its pathway.
Identifiers like lgl:AO203_08880 are KEGG genes, often of other species, which seem to stand in for this genome's matching genes.

1. 4-carboxymethylenebut-2-en-4-olide lactonohydrolase (rxn38509_c), EC 3.1.1.45
   trans-4-Carboxymethylenebut-2-en-4-olide + H2O ⇌ Maleylacetate + H+  (cytosol)
   Genes: lgl:AO203_08880 or llu:AKJ09_01258

2. 4-Carboxymethylenebut-2-en-4-olide lactonohydrolase (rxn38059_c), EC 3.1.1.45
   4-Carboxymethylenebut-2-en-4-olide + H2O ⇌ H+ + Maleylacetate  (cytosol)
   Genes: lgl:AO203_08880 or llu:AKJ09_01258

3. 4-carboxymethylenebut-2-en-4-olide lactonohydrolase (rxn04650_c), EC 3.1.1.45
   2,5-Dichloro-carboxymethylenebut-2-en-4-olide + H2O → 2,5-Dichloro-4-oxohex-2-enedioate + H+  (cytosol)
   Genes: lgl:AO203_08880 or llu:AKJ09_01258

4. 2,3,5-trichlorodienelactone lactonohydrolase (rxn15998_c), EC 3.1.1.45
   2,3,5-Trichlorodienelactone + H2O → 2,3,5-Trichloromaleylacetate + H+  (cytosol)
   Genes: lgl:AO203_08880 or llu:AKJ09_01258

5. rxn03706 (rxn03706_c), EC 1.13.11.2
   4-Chlorocatechol + O2 → 5-Chloro-2-hydroxymuconic semialdehyde + H+  (cytosol)
   Genes: ecas:ECBG_01523 or ega:AL523_11745

6. Chloroacetic acid halidohydrolase (rxn03599_c), EC 3.8.1.2, 3.8.1.3
   Chloroacetic acid + H2O ⇌ Cl- + H+ + Glycolate  (cytosol)
   Genes: ecas:ECBG_02380

7. rxn03691 (rxn03691_c), EC 5.5.1.1
   3-Chloro-cis,cis-muconate + H+ ⇌ Protoanemonin + CO2 + Cl-  (cytosol)
   Genes: aka:TKWG_19600

8. 26DICHDIOX-RXN (rxn17743_c), EC 1.13.11.-
   2,6-Dichlorohydroquinone + H2O + O2 ⇌ 2-Chloromaleylacetate + 2 H+ + Cl-  (cytosol)
   Genes: sjp:SJA_C2-04850

9. LINB2-RXN (rxn20041_c), EC 3.8.1.5
   2,4,5-Trichloro-2,5-cyclohexadiene-1-ol + H2O ⇌ 2,5-Dichloro-2,5-cyclohexadiene-1,4-diol + H+ + Cl-  (cytosol)
   Genes: dia:Dtpsy_1592

10. 1,3,4,6-Tetrachloro-1,4-cyclohexadiene chlorohydrolase (rxn20040_c), EC 3.8.1.5
   1,3,4,6-Tetrachloro-1,4-cyclohexadiene + H2O ⇌ H+ + Cl- + 2,4,5-Trichloro-2,5-cyclohexadiene-1-ol  (cytosol)
   Genes: dia:Dtpsy_1592

11. beta-hexachlorocyclohexane halidohydrolase (rxn07484_c), EC 3.8.1.5
   beta-BHC + H2O ⇌ beta-2,3,4,5,6-Pentachlorocyclohexanol + H+ + Cl-  (cytosol)
   Genes: dia:Dtpsy_1592

12. beta-2,3,4,5,6-Pentachlorocyclohexanol halidohydrolase (rxn07485_c), EC 3.8.1.5
   H2O + beta-2,3,4,5,6-Pentachlorocyclohexanol ⇌ beta-2,3,5,6-Tetrachloro-1,4-cyclohexanediol + H+ + Cl-  (cytosol)
   Genes: dia:Dtpsy_1592

13. Protoanemonin lactonohydrolase (rxn03800_c), EC 3.1.1.45
   Protoanemonin + H2O ⇌ cis-Acetylacrylate + H+  (cytosol)
   Genes: lgl:AO203_08880 or llu:AKJ09_01258